One subsystem of modelSbo (franciscozorrilla/Chalmers-iGEM2018), a genome-scale metabolic model of an organism or community that the file does not name: 10 reactions and 11 genes.

1. 2-hexaprenyl-6-methoxyphenol monooxygenase, EC 1.14.13.-, 2.1.1.114, 2.1.1.201, 2.1.1.64, 2.7.-.-
   2-hexaprenyl-6-methoxyphenol + oxygen => 2-hexaprenyl-6-methoxy-1,4-benzoquinone + H2O  (mitochondrion)
   Genes: KQC44776.1 and KQC43980.1 and KQC43651.1 and KQC42305.1 and KQC41668.1 and KQC41227.1 and KQC41031.1
   Note: Reaction included by getModelFromHomology

2. 2-hexaprenyl-6-methoxy-1,4-benzoquinone methyltransferase, EC 1.14.13.-, 2.1.1.114, 2.1.1.201, 2.1.1.64, 2.7.-.-
   2-hexaprenyl-6-methoxy-1,4-benzoquinone + S-adenosyl-L-methionine => 2-hexaprenyl-6-methoxy-3-methyl-1,4-benzoquinone + H+ + S-adenosyl-L-homocysteine  (mitochondrion)
   Genes: KQC44776.1 and KQC43980.1 and KQC43651.1 and KQC42305.1 and KQC41668.1 and KQC41227.1 and KQC41031.1
   Note: Reaction included by getModelFromHomology

3. quinone oxidoreductase, EC 1.14.13.-, 2.1.1.114, 2.1.1.201, 2.1.1.64, 2.7.-.-
   2-hexaprenyl-6-methoxy-3-methyl-1,4-benzoquinone + H+ + NADH + oxygen => 2-hexaprenyl-5-hydroxy-6-methoxy-3-methyl-1,4-benzoquinone + H2O + NAD  (mitochondrion)
   Genes: KQC44776.1 and KQC43980.1 and KQC43651.1 and KQC42305.1 and KQC41668.1 and KQC41227.1 and KQC41031.1
   Note: Reaction included by getModelFromHomology

4. hexaprenyldihydroxybenzoate methyltransferase, EC 1.14.13.-, 2.1.1.114, 2.1.1.201, 2.1.1.64, 2.7.-.-
   2-hexaprenyl-5-hydroxy-6-methoxy-3-methyl-1,4-benzoquinone + H+ + S-adenosyl-L-methionine => S-adenosyl-L-homocysteine + ubiquinol-6  (mitochondrion)
   Genes: KQC44776.1 and KQC43980.1 and KQC43651.1 and KQC42305.1 and KQC41668.1 and KQC41227.1 and KQC41031.1
   Note: Reaction included by getModelFromHomology

5. hydroxybenzoate octaprenyltransferase, EC 2.5.1.39
   4-hydroxybenzoate + hexaprenyl diphosphate => 3-hexaprenyl-4-hydroxybenzoic acid + diphosphate  (mitochondrion)
   Genes: KQC41312.1
   Note: Reaction included by getModelFromHomology

6. S-adenosyl-L-methionine:3-hexaprenyl-4,5-dihydroxylate O-methyltransferase, EC 1.14.13.-, 2.1.1.114, 2.1.1.201, 2.1.1.64, 2.7.-.-
   3-hexaprenyl-4,5-dihydroxybenzoic acid + S-adenosyl-L-methionine => 3-hexaprenyl-4-hydroxy-5-methoxybenzoic acid + H+ + S-adenosyl-L-homocysteine  (mitochondrion)
   Genes: KQC44776.1 and KQC43980.1 and KQC43651.1 and KQC42305.1 and KQC41668.1 and KQC41227.1 and KQC41031.1
   Note: Reaction included by getModelFromHomology

7. 2-aminoadipate transaminase, EC 2.6.1.39, 2.6.1.57, 2.6.1.7
   2-oxoadipic acid + L-glutamate <=> 2-oxoglutarate + L-2-aminoadipate  (cytoplasm)
   Genes: KQC43024.1 or KQC44052.1 or KQC44463.1
   Note: Reaction included by getModelFromHomology

8. phenylalanine transaminase, EC 2.6.1.39, 2.6.1.57
   2-oxoglutarate + L-phenylalanine <=> keto-phenylpyruvate + L-glutamate  (cytoplasm)
   Genes: KQC44052.1
   Note: Reaction included by getModelFromHomology

9. tyrosine transaminase, EC 2.6.1.39, 2.6.1.57
   3-(4-hydroxyphenyl)pyruvate + L-glutamate <=> 2-oxoglutarate + L-tyrosine  (cytoplasm)
   Genes: KQC44052.1
   Note: Reaction included by getModelFromHomology

10. tryptophan transaminase, EC 2.6.1.39, 2.6.1.57
   2-oxoglutarate + L-tryptophan => indole-3-pyruvate + L-glutamate  (cytoplasm)
   Genes: KQC44052.1
   Note: Reaction included by getModelFromHomology

Genes: KQC43024.1, KQC44052.1, KQC44463.1, KQC44776.1, KQC43980.1, KQC43651.1, KQC42305.1, KQC41668.1, KQC41227.1, KQC41031.1, KQC41312.1

Subsystem: Ubiquinone and other terpenoid-quinone biosynthesis